SRR9206319.asm1 (Gibbons-Lab/2021_microbiome_course_data): Polyprenyl Metabolism
Organism: an organism or community that the file does not name
8 reactions and 4 genes.
The model file names no subsystems; reactions are grouped by the subsystem or pathway that their identifiers have in BiGG, VMH, KEGG or MetaCyc, so a group may be only a fragment of its pathway.

reaction | equation | compartment | EC | gene rule | PMID
HMEDS | 2-C-methyl-D-erythritol 2,4-cyclodiphosphate + 2 Reduced ferredoxin -> 2 Oxidized ferredoxin + H2O + Hmbpp c | cytosol | - | k141_409_82 | -
HMEDR | 2 H+ + Hmbpp c + NADH -> H2O + Isopentenyl diphosphate + NAD+ | cytosol | - | k141_367_33 | -
DCPDPS | Farnesyl diphosphate + 7 Isopentenyl diphosphate -> (E,E,E,E,E,E,E,Z,Z) Decaprenyl diphosphate + 7 Diphosphate | cytosol | - | - | -
UDPDPS2 | (E,E,E,E,E,E,E,Z,Z) Decaprenyl diphosphate + Isopentenyl diphosphate + H+ -> Diphosphate + Undecaprenyl diphosphate | cytosol | - | k141_569_38 | -
Decaprenyl synthase | Farnesyl diphosphate + 7 Isopentenyl diphosphate -> All trans Decaprenyl diphosphate + 7 Diphosphate | cytosol | 2.5.1.91 | k141_407_10 or k141_569_38 | -
Undecaprenyl-diphosphate synthase | All trans Decaprenyl diphosphate + Isopentenyl diphosphate + H+ -> Diphosphate + Undecaprenyl diphosphate | cytosol | - | k141_569_38 | -
IPDPUDCT | Geranylgeranyl diphosphate + 7 Isopentenyl diphosphate + H+ -> 7 Diphosphate + Undecaprenyl diphosphate | cytosol | - | k141_569_38 | -
2C-methyl-D-erythritol 2,4 cyclodiphosphate dehydratase | 2-C-methyl-D-erythritol 2,4-cyclodiphosphate + H+ -> 1-hydroxy-2-methyl-2-(E)-butenyl 4-diphosphate + H2O | cytosol | - | k141_409_82 | -

Genes: k141_407_10, k141_569_38, k141_367_33, k141_409_82